AGORA2 Bifidobacterium bifidum LMG 13195: N-glycan degradation
Organism: Bifidobacterium bifidum LMG 13195
4 reactions and 14 genes.

reaction | equation | compartment | EC | gene rule | PMID
AAGAAH: 1-beta-Aspartyl-N-acetyl-D-glucosaminylamine L-asparaginohydrolase | N4-(Acetyl-Beta-D-Glucosaminyl)Asparagine + Water <-> N-acetyl-D-glucosamine + L-asparagine | cytosol | - | WP_003815512.1 | -
ANH: Acylneuraminyl hydrolase | N-acetylneuraminate + GT1b <-> GQ1 + Water | cytosol | - | WP_003817869.1 | -
ANMNLH: Acylneuraminyl hydrolase | N-acetylneuraminate + D-galactosyl-N-acylsphingosine + proton <-> N-Acetylneuraminyl-Galactosylceramide + Water | cytosol | - | WP_003817869.1 | -
GAGDGGCGH: D-Galactosyl-N-acetyl-D-galactosaminyl-(N-acetylneuraminyl)-D- galactosyl-D-glucosylceramide galactohydrolase | ganglioside GM1 + Water <-> N-Acetyl-D-galactosaminyl-1,4-beta-N-acetylneuraminyl-2,3-alpha-D- galactosyl-1,4-beta-D-glucosylceramide + D-Galactose | cytosol | - | LMG13195_RS00525 or LMG13195_RS01235 or WP_047290603.1 or WP_003814931.1 or WP_003818602.1 or LMG13195_RS04915 or LMG13195_RS03270 or LMG13195_RS00015 or WP_003818489.1 or LMG13195_RS03185 or WP_047290629.1 or LMG13195_RS01230 | -